Exchange and demand reactions in Pseudomonas putida KT2440
Subsystem of Pseudomonas_SEED_model (SystemsBioinformatics/pub-data), a genome-scale metabolic model of Pseudomonas putida KT2440. It holds 121 reactions.

Boundary reactions, extracellular_0, both ways: H+; Fumarate; Nitrite; Urea; Succinate; L-methionine R-oxide; Pb; Glycine; ARSENOBETAINE; L-alanylglycine; ala-L-Thr-L; PPi; ala-L-glu-L; Salicin; L-Proline; Na+; Cd2+; Cbl; GLUM; D-Fructose; H2O; L-Glutamate; Ubiquinone-8; Ubiquinol-8; Cu2+; Glycerol-3-phosphate; L-Leucine; D-Mannitol; Cys-Gly; (R)-3-Hydroxybutanoate; NH3; L-Arginine; Ornithine; hexanesulfonate; Maltose; Nicotinamide ribonucleotide; Glycerol; Gly-Met; Phosphate; GABA; L-Methionine; Zn2+; Palmitate; ala-L-asp-L; Sucrose; L-Isoleucine; ethanesulfonate; Dulcose; Taurine; Gly-Phe; D-Serine; Spermidine; L-Serine; D-Methionine; N-Acetyl-D-glucosamine; L-Alanine; Gly-Cys; Ursin; Putrescine; Glucuronate; XAN; Gly-Gln; Allantoin; Sorbitol; D-Galacturonate; D-Alanine; Cytosine; L-Aspartate; Mg; K+; D-Mannose; Thiamin; Thyminose; L-Lactate; Arsenate; Isethionate; butanesulfonate; L-Tryptophan; Gly-Tyr; Sulfate; fe3; BET; Myristic acid; Co2+; L-Methionine S-oxide; Hg2+; Ala-Leu; Aminoethanol; L-Cysteate; gly-asp-L; D-Glucose; Nitrate; MOPS; TRHL; D-Ribose; HYXN; Sulfoacetate; gly-pro-L; H2S2O3; Gly-Leu; Cyanate; L-Tyrosine; O2; Choline; gly-glu-L; L-Valine; methanesulfonate; Ala-Gln; Uracil; Arsenite; met-L-ala-L; gly-asn-L; ocdca; Ala-His; L-Phenylalanine; L-Malate; L-Lysine; CO2.
Boundary reactions, cytosol_0, both ways: glycogen(n-1); S-Adenosyl-4-methylthio-2-oxobutanoate; Biomass.